A KEGG organism pathway
Organism: Mycobacteroides abscessus subsp. massiliense GO 06 (Prokaryotes > Bacteria > Actinomycetota > Mycobacteroides)
The steps and any description are KEGG's general ones. This genome's genes are matched to them by orthology.

Reaction sequence 1
Step 1: Acetyl-CoA + Oxaloacetate <=> Citrate. Citrate + CoA <=> Acetyl-CoA + H2O + Oxaloacetate (R00351, EC 2.3.3.1, 2.3.3.5). Catalysed by citrate synthase: MYCMA_0485, gltA (MYCMA_0496); 2-methylcitrate synthase: MYCMA_2552.
Step 2: Citrate <=> Isocitrate. Citrate <=> cis-Aconitate + H2O (R01325, EC 4.2.1.3). Catalysed by aconitate hydratase A / 2-methylisocitrate dehydratase: MYCMA_1493. Then: Isocitrate <=> cis-Aconitate + H2O (R01900, EC 4.2.1.3). Catalysed by aconitate hydratase A / 2-methylisocitrate dehydratase: MYCMA_1493. Alternatively: Citrate <=> Isocitrate (R01324, EC 4.2.1.3). Catalysed by aconitate hydratase A / 2-methylisocitrate dehydratase: MYCMA_1493.
Step 3: Isocitrate => 2-Oxoglutarate. Isocitrate + NADP+ <=> Oxalosuccinate + NADPH + H+ (R01899, EC 1.1.1.42). Catalysed by isocitrate dehydrogenase: MYCMA_2026. Then: Oxalosuccinate <=> 2-Oxoglutarate + CO2 (R00268, EC 1.1.1.42). Catalysed by isocitrate dehydrogenase: MYCMA_2026. Alternatively: Isocitrate + NADP+ <=> 2-Oxoglutarate + CO2 + NADPH + H+ (R00267, EC 1.1.1.42). Catalysed by isocitrate dehydrogenase: MYCMA_2026.
Step 4: 2-Oxoglutarate + Enzyme N6-(lipoyl)lysine => [Dihydrolipoyllysine-residue succinyltransferase] S-succinyldihydrolipoyllysine. 2-Oxoglutarate + Thiamin diphosphate <=> 3-Carboxy-1-hydroxypropyl-ThPP + CO2 (R00621, EC 1.2.4.2). Catalysed by multifunctional 2-oxoglutarate metabolism enzyme: kgd (MYCMA_0735). Then: 3-Carboxy-1-hydroxypropyl-ThPP + Enzyme N6-(lipoyl)lysine <=> [Dihydrolipoyllysine-residue succinyltransferase] S-succinyldihydrolipoyllysine + Thiamin diphosphate (R03316, EC 1.2.4.2). Catalysed by multifunctional 2-oxoglutarate metabolism enzyme: kgd. Alternatively: 2-Oxoglutarate + Enzyme N6-(lipoyl)lysine <=> [Dihydrolipoyllysine-residue succinyltransferase] S-succinyldihydrolipoyllysine + CO2 (R01700, EC 1.2.4.2). Catalysed by multifunctional 2-oxoglutarate metabolism enzyme: kgd.
Step 5: [Dihydrolipoyllysine-residue succinyltransferase] S-succinyldihydrolipoyllysine <=> Succinyl-CoA + Enzyme N6-(dihydrolipoyl)lysine. Succinyl-CoA + Enzyme N6-(dihydrolipoyl)lysine <=> CoA + [Dihydrolipoyllysine-residue succinyltransferase] S-succinyldihydrolipoyllysine (R02570, EC 2.3.1.61). Catalysed by multifunctional 2-oxoglutarate metabolism enzyme: kgd.
Step 6: Enzyme N6-(dihydrolipoyl)lysine <=> Enzyme N6-(lipoyl)lysine. Enzyme N6-(dihydrolipoyl)lysine + NAD+ <=> Enzyme N6-(lipoyl)lysine + NADH + H+ (R07618, EC 1.8.1.4). Catalysed by dihydrolipoyl dehydrogenase: MYCMA_2301.
- Alternative to steps 4-5: 2-Oxoglutarate <=> Succinyl-CoA. 2 Reduced ferredoxin + Succinyl-CoA + CO2 + 2 H+ <=> 2 Oxidized ferredoxin + 2-Oxoglutarate + CoA (R01197, EC 1.2.7.11, 1.2.7.3). Catalysed by 2-oxoglutarate/2-oxoacid ferredoxin oxidoreductase subunit alpha: MYCMA_10580; 2-oxoglutarate/2-oxoacid ferredoxin oxidoreductase subunit beta: MYCMA_10575.
Step 7: Succinyl-CoA <=> Succinate. ATP + Succinate + CoA <=> ADP + Orthophosphate + Succinyl-CoA (R00405, EC 6.2.1.5). Catalysed by succinyl-CoA synthetase alpha subunit: MYCMA_0561; succinyl-CoA synthetase beta subunit: MYCMA_0560.
Step 8: Succinate <=> Fumarate. Quinone + Succinate <=> Hydroquinone + Fumarate (R02164, EC 1.3.5.1). Catalysed by succinate dehydrogenase flavoprotein subunit: MYCMA_2019, sdhA (MYCMA_2457); succinate dehydrogenase iron-sulfur subunit: MYCMA_2020, MYCMA_2458; succinate dehydrogenase cytochrome b subunit: MYCMA_05645; succinate dehydrogenase membrane anchor subunit: MYCMA_05640.
Step 9: Fumarate <=> (S)-Malate. (S)-Malate <=> Fumarate + H2O (R01082, EC 4.2.1.2). Catalysed by fumarate hydratase, class II: MYCMA_0668.
Step 10: (S)-Malate => Oxaloacetate. (S)-Malate + Quinone <=> Oxaloacetate + Hydroquinone (R00361, EC 1.1.5.4). Catalysed by malate dehydrogenase (quinone): MYCMA_1459, MYCMA_1735.

Reaction sequence 2
Step 1: Pyruvate + Thiamin diphosphate => 2-(alpha-Hydroxyethyl)thiamine diphosphate. Pyruvate + Thiamin diphosphate <=> 2-(alpha-Hydroxyethyl)thiamine diphosphate + CO2 (R00014, EC 1.2.4.1). Catalysed by pyruvate dehydrogenase E1 component: MYCMA_0974.
Step 2: 2-(alpha-Hydroxyethyl)thiamine diphosphate + Enzyme N6-(lipoyl)lysine <=> [Dihydrolipoyllysine-residue acetyltransferase] S-acetyldihydrolipoyllysine + Thiamin diphosphate (R03270, EC 1.2.4.1). Catalysed by pyruvate dehydrogenase E1 component: MYCMA_0974.
Step 3: [Dihydrolipoyllysine-residue acetyltransferase] S-acetyldihydrolipoyllysine <=> Acetyl-CoA + Enzyme N6-(dihydrolipoyl)lysine. Acetyl-CoA + Enzyme N6-(dihydrolipoyl)lysine <=> CoA + [Dihydrolipoyllysine-residue acetyltransferase] S-acetyldihydrolipoyllysine (R02569, EC 2.3.1.12). Catalysed by pyruvate dehydrogenase E2 component (dihydrolipoyllysine-residue acetyltransferase): MYCMA_09905.
- Alternative to steps 1-3: Pyruvate => Acetyl-CoA. Pyruvate + CoA + NAD+ <=> Acetyl-CoA + CO2 + NADH + H+ (R00209, EC 1.2.1.104). Catalysed by pyruvate dehydrogenase E1 component: MYCMA_0974; dihydrolipoyl dehydrogenase: MYCMA_2301; pyruvate dehydrogenase E2 component (dihydrolipoyllysine-residue acetyltransferase): MYCMA_09905. Alternatively: 2 Reduced ferredoxin + Acetyl-CoA + CO2 + 2 H+ <=> 2 Oxidized ferredoxin + Pyruvate + CoA (R01196, EC 1.2.7.11). Catalysed by 2-oxoglutarate/2-oxoacid ferredoxin oxidoreductase subunit alpha: MYCMA_10580; 2-oxoglutarate/2-oxoacid ferredoxin oxidoreductase subunit beta: MYCMA_10575.
Step 4: Enzyme N6-(dihydrolipoyl)lysine <=> Enzyme N6-(lipoyl)lysine. Reaction R07618 (MYCMA_2301), as in step 6 of reaction sequence 1.

Further reactions
- Oxaloacetate => Phosphoenolpyruvate. GTP + Oxaloacetate <=> GDP + Phosphoenolpyruvate + CO2 (R00431, EC 4.1.1.32). Catalysed by phosphoenolpyruvate carboxykinase (GTP): MYCMA_2495.
- Oxaloacetate => Phosphoenolpyruvate. ITP + Oxaloacetate <=> IDP + Phosphoenolpyruvate + CO2 (R00726, EC 4.1.1.32). Catalysed by phosphoenolpyruvate carboxykinase (GTP): MYCMA_2495.
- Pyruvate => Oxaloacetate. ATP + Pyruvate + HCO3- <=> ADP + Orthophosphate + Oxaloacetate (R00344, EC 6.4.1.1). Catalysed by pyruvate carboxylase: MYCMA_1795.

This pathway is Citrate cycle (TCA cycle) - Mycobacteroides abscessus subsp. massiliense GO 06.
KEGG pathway mmv00020
Class: Metabolism > Carbohydrate metabolism

Modules complete in this genome
- Citrate cycle, first carbon oxidation, oxaloacetate => 2-oxoglutarate (M00010)
- Citrate cycle, second carbon oxidation, 2-oxoglutarate => oxaloacetate (M00011)
- Gluconeogenesis, oxaloacetate => fructose-6P (M00003)
- Citrate cycle (TCA cycle, Krebs cycle) (M00009)
- Pyruvate oxidation, pyruvate => acetyl-CoA (M00307)
- Methylcitrate cycle (M00982)
